One subsystem of 2702.328 (emmamglass/Gardnerella_Pangenome), a genome-scale metabolic model of Gardnerella vaginalis: 5 reactions and 6 genes.
The model file names no subsystems; reactions are grouped by the subsystem or pathway that their identifiers have in BiGG, VMH, KEGG or MetaCyc, so a group may be only a fragment of its pathway.
The model names genes by KEGG entries, such as gvh:HMPREF9231_0845. These are probably homologs, not this organism's own genes.

reaction | equation | compartment | EC | gene rule | PMID
2-Hydroxybutyrate:NAD+ oxidoreductase | 2-Hydroxybutyrate + NAD <-> 2-Oxobutyrate + NADH + H+ | cytosol | 1.1.1.27 | gvh:HMPREF9231_0845 or gvg:HMPREF0421_20527 | -
2-Oxobutanoate formate lyase | CoA + 2-Oxobutyrate <-> Formate + Propionyl-CoA | cytosol | 2.3.1.-, 2.3.1.54 | gvg:HMPREF0421_20633 | -
PTAALT-RXN | Phosphate + Propionyl-CoA <-> CoA + Propionyl phosphate | cytosol | 2.3.1.-, 2.3.1.222, 2.3.1.8 | gvh:HMPREF9231_0975 | -
ATP:propanoate phosphotransferase | Propionate + ATP <-> ADP + Propionyl phosphate | cytosol | 2.7.2.1, 2.7.2.15 | gvg:HMPREF0421_20574 | -
Propane-1,2-diol:NAD+ oxidoreductase | 1,2-Propanediol + NAD <-> NADH + H+ + L-Lactaldehyde | cytosol | 1.1.1.77 | gvh:HMPREF9231_0868 | -

Genes: gvh:HMPREF9231_0975, gvh:HMPREF9231_0845, gvg:HMPREF0421_20527, gvh:HMPREF9231_0868, gvg:HMPREF0421_20574, gvg:HMPREF0421_20633

Subsystem: Propanoate metabolism